AGORA2 Escherichia coli KTE65: Inositol phosphate metabolism
Organism: Escherichia coli KTE65
9 reactions and 9 genes.

reaction | equation | compartment | EC | gene rule | PMID
1-Phosphatidyl-1D-Myo-Inositol-3, 4-Bisphosphate 4-Phosphohydrolase | Water + 1-phosphatidyl-1D-myo-inositol 3,4-bisphosphate(5-) → 1-phosphatidyl-1D-myo-inositol 3-phosphate(3-) + hydrogenphosphate | cytosol | 3.1.3.66 | A1U3_RS02050 | -
Inositol-1, 4, 5-Trisphosphate 3-Kinase | ATP + 1D-myo-inositol 1,4,5-trisphosphate(6-) → ADP + proton + 1D-myo-inositol 1,3,4,5-tetrakisphosphate(8-) | cytosol | - | A1U3_RS20400 or WP_000570549.1 | -
Myo-Inositol 1-Phosphatase | Water + 1D-myo-inositol 1-phosphate(2-) → myo-inositol + hydrogenphosphate | cytosol | 3.1.3.25 | A1U3_RS11600 | -
Inositol-3, 4-Bisphosphate 4-Phosphatase | Water + 1D-myo-Inositol 3,4-bisphosphate → 1D-myo-inositol 3-phosphate(2-) + hydrogenphosphate | cytosol | 3.1.3.66 | A1U3_RS02050 | -
Myo-Inositol 3-Phosphatase | Water + 1D-myo-inositol 3-phosphate(2-) → myo-inositol + hydrogenphosphate | cytosol | 3.1.3.25 | A1U3_RS11600 | -
Myo-Inositol 4-Phosphatase | Water + 1D-myo-inositol 4-phosphate(2-) → myo-inositol + hydrogenphosphate | cytosol | 3.1.3.25 | A1U3_RS11600 | -
myo-Inositol-hexakisphosphate 6-phosphohydrolase | Water + myo-inositol hexakisphosphate(12-) ⇌ myo-inositol 1,3,4,5,6-pentakisphosphate(10-) + hydrogenphosphate | cytosol | - | WP_001132955.1 or A1U3_RS01065 | -
Phosphatidylinositol-3,4,5-trisphosphate 3-phosphohydrolase | Water + 1-phosphatidyl-1D-myo-inositol 3,4,5-trisphosphate(7-) ⇌ phosphatidylinositol 4,5-bisphosphate + hydrogenphosphate | cytosol | - | WP_000491477.1 | -
ATP:1-phosphatidyl-1D-myo-inositol-4-phosphate 5-phosphotransferase | ATP + 1-phosphatidyl-1D-myo-inositol 4-phosphate(3-) ⇌ ADP + proton + phosphatidylinositol 4,5-bisphosphate | cytosol | - | WP_000818618.1 or WP_000193383.1 | -